AGORA2 Veillonella parvula ATCC 17745: Sulfur metabolism
Organism: Veillonella parvula ATCC 17745
5 reactions and 9 genes.

1. S-Alkyl-L-cysteine S-oxide alkyl-sulfenate-lyase (ACOASL)
   S-Alkyl-L-cysteine S-oxide ⇌ 2-aminoacrylic acid + Alkyl sulfenate  (cytosol)
   Genes: WP_004693931.1 or HMPREF1035_RS02755

2. thiol-containing-reductant:hydroperoxide oxidoreductase (H2O2OR)
   2 Aryl thiol + Hydroperoxide ⇌ Water + alcohol + Oxidized thiol-containing reductant (R-S-S-R)  (cytosol)
   Genes: ahpC

3. S-Methyl-3-phospho-1-thio-D-glycerate phosphohydrolase (MPTGPH)
   Water + S-Methyl-3-phospho-1-thio-D-glycerate ⇌ proton + S-Methyl-1-thio-D-glycerate + hydrogenphosphate  (cytosol)
   Genes: HMPREF1035_RS08175 or HMPREF1035_RS08845 or WP_004696024.1

4. Thioredoxin reductase (EC 1.8.1.9) (TRDRr)
   proton + Nicotinamide adenine dinucleotide phosphate - reduced + Oxidized thioredoxin ⇌ Nicotinamide adenine dinucleotide phosphate + Reduced thioredoxin  (cytosol)

5. Thiosulfate thiol sulfurtransferase (TSULST)
   2 Reduced glutathione + thiosulfate(2-) ⇌ Oxidized glutathione + Hydrogen sulfide + Sulfite  (cytosol)
   Genes: WP_004693782.1 or CKV63_RS05235 or HMPREF1035_RS02410